A KEGG organism pathway
Organism: Taurulus bubalis (long-spined sea-scorpion)
Derived from the reference map by orthology, which does not show that the pathway is active here.
Only part of this genome's gene assignments is listed here.

[Reaction sequence 1 (genes listed for only part of it)]
(1) beta-D-Glucose 6-phosphate <=> D-Glucono-1,5-lactone 6-phosphate. Reaction R02736 or R10907.
(2) D-Glucono-1,5-lactone 6-phosphate <=> 6-Phospho-D-gluconate. Reaction R02035.
(3) 6-Phospho-D-gluconate <=> D-Ribulose 5-phosphate. 6-Phospho-D-gluconate + NADP+ <=> D-Ribulose 5-phosphate + CO2 + NADPH + H+ (R01528, EC 1.1.1.44). Catalysed by 6-phosphogluconate dehydrogenase: pgd (306744107). Alternatively: 6-Phospho-D-gluconate + NAD+ <=> D-Ribulose 5-phosphate + CO2 + NADH + H+ (R10221, EC 1.1.1.343). Catalysed by 6-phosphogluconate dehydrogenase: pgd.

[Further reactions]
Acetyl-CoA <=> Malonyl-CoA. ATP + Acetyl-CoA + HCO3- <=> ADP + Orthophosphate + Malonyl-CoA (R00742, EC 6.4.1.2). Catalysed by acetyl-CoA carboxylase / biotin carboxylase 2: acacb (306739585).
3-Hydroxypropionyl-CoA <=> Propenoyl-CoA. 3-Hydroxypropionyl-CoA <=> Propenoyl-CoA + H2O (R03045, EC 4.2.1.17). Catalysed by enoyl-CoA hydratase: echs1 (306746798); enoyl-CoA hydratase / 3-hydroxyacyl-CoA dehydrogenase / 3,2-trans-enoyl-CoA isomerase: ehhadh (306747746); enoyl-CoA hydratase / long-chain 3-hydroxyacyl-CoA dehydrogenase: hadhab (306740657).
Propanoyl-CoA <=> (S)-Methylmalonyl-CoA. ATP + Propanoyl-CoA + HCO3- <=> ADP + Orthophosphate + (S)-Methylmalonyl-CoA (R01859, EC 6.4.1.3). Catalysed by propionyl-CoA carboxylase alpha subunit: pcca (306746975); propionyl-CoA carboxylase beta subunit: pccb (306737491).
(R)-Methylmalonyl-CoA <=> Succinyl-CoA (R00833, EC 5.4.99.2). Catalysed by methylmalonyl-CoA mutase: mmut (306733645).
Succinate <=> Fumarate. Quinone + Succinate <=> Hydroquinone + Fumarate (R02164, EC 1.3.5.1). Catalysed by succinate dehydrogenase (ubiquinone) cytochrome b560 subunit: sdhc (306744840).
Fumarate <=> (S)-Malate. (S)-Malate <=> Fumarate + H2O (R01082, EC 4.2.1.2). Catalysed by fumarate hydratase, class II: fh (306738798).
Crotonoyl-CoA <=> (S)-3-Hydroxybutanoyl-CoA. (S)-3-Hydroxybutanoyl-CoA <=> Crotonoyl-CoA + H2O (R03026, EC 4.2.1.17). Catalysed by enoyl-CoA hydratase: echs1; enoyl-CoA hydratase / 3-hydroxyacyl-CoA dehydrogenase / 3,2-trans-enoyl-CoA isomerase: ehhadh; enoyl-CoA hydratase / long-chain 3-hydroxyacyl-CoA dehydrogenase: hadhab.
(S)-3-Hydroxybutanoyl-CoA <=> Acetoacetyl-CoA. (S)-3-Hydroxybutanoyl-CoA + NAD+ <=> Acetoacetyl-CoA + NADH + H+ (R01975, EC 1.1.1.35). Catalysed by enoyl-CoA hydratase / 3-hydroxyacyl-CoA dehydrogenase / 3,2-trans-enoyl-CoA isomerase: ehhadh.
Pyruvate <=> Oxaloacetate. ATP + Pyruvate + HCO3- <=> ADP + Orthophosphate + Oxaloacetate (R00344, EC 6.4.1.1). Catalysed by pyruvate carboxylase: pcxb (306734124).
Oxaloacetate <=> (S)-Malate. (S)-Malate + NAD+ <=> Oxaloacetate + NADH + H+ (R00342, EC 1.1.1.37). Catalysed by malate dehydrogenase: mdh2 (306744573).
Isocitrate <=> cis-Aconitate. Isocitrate <=> cis-Aconitate + H2O (R01900, EC 4.2.1.3). Catalysed by aconitate hydratase: aco1 (306734269), LOC306749880 (306749880), aco2 (306752673).
cis-Aconitate <=> Citrate. Citrate <=> cis-Aconitate + H2O (R01325, EC 4.2.1.3). Catalysed by aconitate hydratase: aco1, LOC306749880, aco2.
Citrate <=> Acetyl-CoA. ATP + Citrate + CoA <=> ADP + Orthophosphate + Acetyl-CoA + Oxaloacetate (R00352, EC 2.3.3.8). Catalysed by ATP citrate (pro-S)-lyase: aclya (306749406), aclyb (306754188).
2-Oxoglutarate <=> L-Glutamate. L-Glutamate + NADP+ + H2O <=> 2-Oxoglutarate + Ammonia + NADPH + H+ (R00248, EC 1.4.1.3). Catalysed by glutamate dehydrogenase (NAD(P)+): LOC306746944 (306746944), glud1b (306753267).
D-Glyceraldehyde 3-phosphate <=> Glycerone phosphate (R01015, EC 5.3.1.1). Catalysed by triosephosphate isomerase (TIM): tpi1b (306744495), LOC306748832 (306748832).
D-Glyceraldehyde 3-phosphate + Glycerone phosphate <=> D-Fructose 1,6-bisphosphate. D-Fructose 1,6-bisphosphate <=> Glycerone phosphate + D-Glyceraldehyde 3-phosphate (R01068, EC 4.1.2.13). Catalysed by fructose-bisphosphate aldolase, class I: aldocb (306733172), LOC306742308 (306742308), aldob (306745484), LOC306750392 (306750392), aldoab (306753701).
D-Erythrose 4-phosphate + Glycerone phosphate <=> Sedoheptulose 1,7-bisphosphate. Sedoheptulose 1,7-bisphosphate <=> Glycerone phosphate + D-Erythrose 4-phosphate (R01829, EC 4.1.2.13). Catalysed by fructose-bisphosphate aldolase, class I: aldocb, LOC306742308, aldob, LOC306750392, aldoab.
L-2-Aminoadipate <=> 2-Oxoadipate. L-2-Aminoadipate + 2-Oxoglutarate <=> 2-Oxoadipate + L-Glutamate (R01939, EC 2.6.1.39). Catalysed by kynurenine/2-aminoadipate aminotransferase: aadat (306734751).
L-Serine <=> Hydroxypyruvate. L-Serine + Glyoxylate <=> Hydroxypyruvate + Glycine (R00588, EC 2.6.1.45). Catalysed by alanine-glyoxylate transaminase / serine-glyoxylate transaminase / serine-pyruvate transaminase: agxta (306738670), agxtb (306739439).
Hydroxypyruvate <=> D-Glycerate. D-Glycerate + NAD+ <=> Hydroxypyruvate + NADH + H+ (R01388, EC 1.1.1.81). Catalysed by glyoxylate/hydroxypyruvate reductase: grhprb (306738456), grhpra (306745968).
5-Carboxy-2-pentenoyl-CoA <=> (3S)-3-Hydroxyadipyl-CoA. 5-Carboxy-2-pentenoyl-CoA + H2O <=> (3S)-3-Hydroxyadipyl-CoA (R06942, EC 4.2.1.17). Catalysed by enoyl-CoA hydratase: echs1; enoyl-CoA hydratase / 3-hydroxyacyl-CoA dehydrogenase / 3,2-trans-enoyl-CoA isomerase: ehhadh; enoyl-CoA hydratase / long-chain 3-hydroxyacyl-CoA dehydrogenase: hadhab.
(3S)-3-Hydroxyadipyl-CoA <=> 3-Oxoadipyl-CoA. (3S)-3-Hydroxyadipyl-CoA + NAD+ <=> 3-Oxoadipyl-CoA + NADH + H+ (R06941, EC 1.1.1.35). Catalysed by enoyl-CoA hydratase / 3-hydroxyacyl-CoA dehydrogenase / 3,2-trans-enoyl-CoA isomerase: ehhadh.
Oxaloacetate <=> L-Aspartate. L-Aspartate + 2-Oxoglutarate <=> Oxaloacetate + L-Glutamate (R00355, EC 2.6.1.1). Catalysed by aspartate aminotransferase, mitochondrial: LOC306734980 (306734980).
Acetate <=> Acetyl-CoA. ATP + Acetate + CoA <=> AMP + Diphosphate + Acetyl-CoA (R00235, EC 6.2.1.1). Catalysed by acetyl-CoA synthetase: LOC306733458 (306733458), acss2l (306736074), acss2 (306743189), LOC306746469 (306746469).
(2R)-3-Sulfolactate <=> 3-Sulfopyruvate. (2R)-3-Sulfolactate + NAD+ <=> 3-Sulfopyruvate + NADH + H+ (R07136, EC 1.1.1.37). Catalysed by malate dehydrogenase: mdh2.
Glycerone <=> Glycerone phosphate. ATP + Glycerone <=> ADP + Glycerone phosphate (R01011, EC 2.7.1.29). Catalysed by triose/dihydroxyacetone kinase / FAD-AMP lyase (cyclizing): tkfc (306734223).
D-Fructose 6-phosphate <=> D-Fructose 1,6-bisphosphate. ATP + D-Fructose 6-phosphate <=> ADP + D-Fructose 1,6-bisphosphate (R00756, EC 2.7.1.11). Catalysed by 6-phosphofructokinase 1: pfkmb (306736112), LOC306738124 (306738124), LOC306743659 (306743659), pfkla (306747751), pfkpa (306750923).
Acetaldehyde <=> Acetate. Acetaldehyde + NAD+ + H2O <=> Acetate + NADH + H+ (R00710, EC 1.2.1.3). Catalysed by aldehyde dehydrogenase family 9 member A1: aldh9a1a.1 (306738982), aldh9a1b (306753261).
Glycolate <=> Glyoxylate. Glycolate + NADP+ <=> Glyoxylate + NADPH + H+ (R00465, EC 1.1.1.79). Catalysed by glyoxylate/hydroxypyruvate reductase: grhprb, grhpra.
Succinate <=> Succinyl-CoA. ITP + Succinate + CoA <=> IDP + Orthophosphate + Succinyl-CoA (R00727, EC 6.2.1.4). Catalysed by succinyl-CoA synthetase alpha subunit: suclg1 (306738360); succinyl-CoA synthetase beta subunit: suclg2 (306736263), sucla2 (306747995).
Fumarate + Acetoacetate <=> 4-Fumarylacetoacetate. Acetoacetate + Fumarate <=> 4-Fumarylacetoacetate + H2O (R01364, EC 3.7.1.2). Catalysed by fumarylacetoacetase: fah (306734987).
Pyruvate <=> Phosphoenolpyruvate. ATP + Pyruvate <=> ADP + Phosphoenolpyruvate (R00200, EC 2.7.1.40). Catalysed by pyruvate kinase: pkma (306735157), pkmb (306740978).
Pyruvate <=> Acetyl-CoA. Pyruvate + CoA + NAD+ <=> Acetyl-CoA + CO2 + NADH + H+ (R00209, EC 1.2.1.104). Catalysed by pyruvate dehydrogenase E1 component subunit beta: pdhb (306736140); dihydrolipoyl dehydrogenase: dld (306741303).
L-Glutamate <=> 2-Oxoglutarate. L-Glutamate + NAD+ + H2O <=> 2-Oxoglutarate + Ammonia + NADH + H+ (R00243, EC 1.4.1.3). Catalysed by glutamate dehydrogenase (NAD(P)+): LOC306746944, glud1b.
2-Oxoglutarate <=> Succinyl-CoA. 2-Oxoglutarate + CoA + NAD+ <=> Succinyl-CoA + CO2 + NADH + H+ (R08549, EC 1.2.1.105). Catalysed by 2-oxoglutarate dehydrogenase E1 component: LOC306739977 (306739977), ogdhl (306746774); dihydrolipoyl dehydrogenase: dld.
L-Glutamate <=> 4-Aminobutanoate. L-Glutamate <=> 4-Aminobutanoate + CO2 (R00261, EC 4.1.1.15). Catalysed by glutamate decarboxylase: LOC306745136 (306745136), LOC306747744 (306747744), gad1a (306748211), gad2 (306750866).
L-Glutamate <=> L-Glutamyl-tRNA(Glu). tRNA(Glu) + L-Glutamate + ATP <=> L-Glutamyl-tRNA(Glu) + Diphosphate + AMP (R05578, EC 6.1.1.17). Catalysed by glutamyl-tRNA synthetase: ears2 (306738123).
Porphobilinogen <=> Hydroxymethylbilane. 4 Porphobilinogen + H2O <=> Hydroxymethylbilane + 4 Ammonia (R00084, EC 2.5.1.61). Catalysed by hydroxymethylbilane synthase: LOC306742830 (306742830).
Hydroxymethylbilane <=> Uroporphyrinogen III. Hydroxymethylbilane <=> Uroporphyrinogen III + H2O (R03165, EC 4.2.1.75). Catalysed by uroporphyrinogen-III synthase: uros (306753777).
Isocitrate <=> 2-Oxoglutarate. Isocitrate + NAD+ <=> 2-Oxoglutarate + CO2 + NADH + H+ (R00709, EC 1.1.1.41). Catalysed by isocitrate dehydrogenase (NAD+): idh3b (306736916), idh3a (306741235), idh3g (306743087), LOC306747945 (306747945).
2-Phospho-D-glycerate <=> 3-Phospho-D-glycerate (R01518, EC 5.4.2.11). Catalysed by 2,3-bisphosphoglycerate-dependent phosphoglycerate mutase: pgam1b (306738442), LOC306747018 (306747018), pgam2 (306751941); bisphosphoglycerate/phosphoglycerate mutase: bpgm (306741482).
4-Maleylacetoacetate <=> 4-Fumarylacetoacetate (R03181, EC 5.2.1.2). Catalysed by maleylacetoacetate isomerase: gstz1 (306747627).
3-Fumarylpyruvate <=> Fumarate + Pyruvate. 3-Fumarylpyruvate + H2O <=> Fumarate + Pyruvate (R01085, EC 3.7.1.5). Catalysed by acylpyruvate hydrolase: fahd1 (306749888).
5-Methyltetrahydrofolate <=> 5,10-Methylenetetrahydrofolate. 5-Methyltetrahydrofolate + NADP+ <=> 5,10-Methylenetetrahydrofolate + NADPH + H+ (R01224, EC 1.5.1.53). Catalysed by methylenetetrahydrofolate reductase (NADPH): mthfr (306743699).
Xanthine <=> Urate. Xanthine + NAD+ + H2O <=> Urate + NADH + H+ (R02103, EC 1.17.1.4). Catalysed by xanthine dehydrogenase/oxidase: xdh (306752929).
3'-Phosphoadenylyl sulfate <=> Adenylyl sulfate. 3'-Phosphoadenylyl sulfate + H2O <=> Adenylyl sulfate + Orthophosphate (R00508, EC 3.1.3.7). Catalysed by 3'(2'), 5'-bisphosphate nucleotidase: bpnt1 (306734692); Golgi-resident PAP phosphatase: bpnt2 (306733337).
UDP-glucose <=> UDP-glucuronate. UDP-glucose + H2O + 2 NAD+ <=> UDP-glucuronate + 2 NADH + 2 H+ (R00286, EC 1.1.1.22). Catalysed by UDPglucose 6-dehydrogenase: ugdh (306737979).
O-Phospho-L-serine <=> L-Serine. O-Phospho-L-serine + H2O <=> L-Serine + Orthophosphate (R00582, EC 3.1.3.3). Catalysed by phosphoserine phosphatase: psph (306742666).
Ethanol <=> Acetaldehyde. Ethanol + NADP+ <=> Acetaldehyde + NADPH + H+ (R00746, EC 1.1.1.2). Catalysed by alcohol dehydrogenase (NADP+): akr1a1b (306739235), akr1a1a (306740636).
D-Fructose 1-phosphate <=> Glycerone phosphate. D-Fructose 1-phosphate <=> Glycerone phosphate + D-Glyceraldehyde (R02568, EC 4.1.2.13). Catalysed by fructose-bisphosphate aldolase, class I: aldocb, LOC306742308, aldob, LOC306750392, aldoab.
alpha-D-Glucose <=> beta-D-Glucose (R01602, EC 5.1.3.3). Catalysed by aldose 1-epimerase: galm (306746700).
beta-D-Glucose <=> beta-D-Glucose 6-phosphate. ATP + beta-D-Glucose <=> ADP + beta-D-Glucose 6-phosphate (R01600, EC 2.7.1.1). Catalysed by hexokinase: LOC306735501 (306735501), LOC306735973 (306735973), LOC306738319 (306738319), hk2 (306739700), LOC306751883 (306751883).
alpha-D-Glucose <=> alpha-D-Glucose 6-phosphate. ATP + alpha-D-Glucose <=> ADP + alpha-D-Glucose 6-phosphate (R01786, EC 2.7.1.1). Catalysed by hexokinase: LOC306735501, LOC306735973, LOC306738319, hk2, LOC306751883.
D-Glucose 1-phosphate <=> alpha-D-Glucose 6-phosphate (R00959, EC 5.4.2.2). Catalysed by phosphoglucomutase: pgm1 (306738695), LOC306748572 (306748572).
Benzoyl phosphate <=> Benzoate. Benzoyl phosphate + H2O <=> Benzoate + Orthophosphate (R01421, EC 3.6.1.7). Catalysed by acylphosphatase: acyp2 (306746681).
(S)-Lactate <=> Pyruvate. (S)-Lactate + NAD+ <=> Pyruvate + NADH + H+ (R00703, EC 1.1.1.27). Catalysed by L-lactate dehydrogenase: ldhbb (306741289), ldha (306741882), ldhba (306752493).
6-Hydroxyhexanoic acid <=> Adipate semialdehyde. 6-Hydroxyhexanoic acid + NADP+ <=> Adipate semialdehyde + NADPH + H+ (R05231, EC 1.1.1.2). Catalysed by alcohol dehydrogenase (NADP+): akr1a1b, akr1a1a.

[Other genes on the map]
amacr (306752018): alpha-methylacyl-CoA racemase [K01796; EC 5.1.99.4]

This pathway is Microbial metabolism in diverse environments - Taurulus bubalis (long-spined sea-scorpion).
KEGG pathway tbu01120
Class: Pathway map
